AGORA2 Salmonella enterica subsp enterica serovar Heidelberg str 41563: Squalene and cholesterol synthesis
Organism: Salmonella enterica subsp enterica serovar Heidelberg str 41563
4 reactions and 7 genes.

1. Diphosphomevalonate Decarboxylase, Cytosol
   (R)-5-Diphosphomevalonate + ATP → ADP + Carbon dioxide + Isopentenyl diphosphate + hydrogenphosphate  (cytosol)
   Genes: WP_000137625.1

2. Isopentenyl-Diphosphate D-Isomerase, EC 5.3.3.2
   Isopentenyl diphosphate ⇌ Dimethylallyl diphosphate  (cytosol)
   Genes: SEEH1563_RS43135 or WP_000133994.1

3. (2E,6E)-farnesyl-diphosphate diphosphate-lyase(alpha-farnesene-forming)
   Farnesyl diphosphate ⇌ alpha-Farnesene + Diphosphate  (cytosol)
   Genes: WP_000918456.1 or SEEH1563_RS31380

4. Mevalonate Kinase (ATP) Cytosol
   ATP + (R)-mevalonate → (R)-5-phosphonatomevalonate(3-) + ADP + proton  (cytosol)
   Genes: SEEH1563_RS32675 or WP_001219265.1